One subsystem of Lactobacillus fuchuensis DSM 14340 = JCM 11249 (Tjmoutinho/Lactobacillus), a genome-scale metabolic model of Latilactobacillus fuchuensis DSM 14340 = JCM 11249: 16 reactions and 21 genes.
The model file names no subsystems; reactions are grouped by the subsystem or pathway that their identifiers have in BiGG, VMH, KEGG or MetaCyc, so a group may be only a fragment of its pathway.

1. N-Acetylneuraminate pyruvate-lyase (N-acetyl-D-mannosamine-forming), EC 2.7.1.59, 4.1.3.3, 4.2.1.66
   Neu5Ac <=> Pyruvate + N-Acetyl-D-mannosamine  (cytosol)
   Genes: (1423747_._3_._peg_._1311 or 1423747_._3_._peg_._1735) or (1423747_._3_._peg_._1311 or 1423747_._3_._peg_._1735)

2. ATP:N-acyl-D-mannosamine 6-phosphotransferase, EC 2.7.1.60
   ATP + N-Acetyl-D-mannosamine <=> ADP + H+ + N-Acetylmannosamine 6-phosphate  (cytosol)
   Genes: 1423747_._3_._peg_._1308

3. N-Acetyl-D-glucosamine 6-phosphate 2-epimerase, EC 5.1.3.9
   N-Acetyl-D-glucosamine 6-phosphate <=> N-Acetylmannosamine 6-phosphate  (cytosol)
   Genes: 1423747_._3_._peg_._1310 or 1423747_._3_._peg_._1634

4. ATP:L-arabinose 1-phosphotransferase, EC 2.7.1.46
   ATP + L-Arabinose <=> ADP + H+ + beta-L-Arabinose 1-phosphate  (cytosol)
   Genes: 1423747_._3_._peg_._1075

5. CDP-3,6-dideoxy-D-glucose 2-epimerase, EC 5.1.3.10
   CDPparatose <=> CDPtyvelose  (cytosol)
   Genes: 1423747_._3_._peg_._1771 or 1423747_._3_._peg_._541

6. N-Acetyl-D-glucosamine-6-phosphate amidohydrolase, EC 3.5.1.25
   H2O + N-Acetyl-D-glucosamine 6-phosphate <=> Acetate + D-Glucosamine phosphate  (cytosol)
   Genes: 1423747_._3_._peg_._500

7. D-glucosamine-6-phosphate aminohydrolase (ketol isomerizing), EC 3.5.99.6
   H2O + D-Glucosamine phosphate => NH3 + D-fructose-6-phosphate  (cytosol)
   Genes: 1423747_._3_._peg_._1041

8. D-Glucosamine 1-phosphate 1,6-phosphomutase, EC 5.4.2.10
   D-Glucosamine1-phosphate <=> D-Glucosamine phosphate  (cytosol)
   Genes: 1423747_._3_._peg_._1142 or 1423747_._3_._peg_._465

9. UDP-N-acetylmuramate:NADP+ oxidoreductase, EC 1.1.1.158, 1.3.1.98
   NADP + UDP-MurNAc <=> NADPH + H+ + UDP-N-acetylglucosamine enolpyruvate  (cytosol)
   Genes: 1423747_._3_._peg_._1125

10. Phosphoenolpyruvate:UDP-N-acetyl-D-glucosamine 1-carboxyvinyl-transferase, EC 2.5.1.7
   UDP-N-acetylglucosamine + Phosphoenolpyruvate <=> Phosphate + UDP-N-acetylglucosamine enolpyruvate  (cytosol)
   Genes: 1423747_._3_._peg_._1667 or 1423747_._3_._peg_._654

11. Acetyl-CoA:D-glucosamine-1-phosphate N-acetyltransferase, EC 2.3.1.157
   Acetyl-CoA + D-Glucosamine1-phosphate => CoA + H+ + N-Acetyl-D-glucosamine1-phosphate  (cytosol)
   Genes: 1423747_._3_._peg_._1304 and 1423747_._3_._peg_._1304

12. UTP:N-acetyl-alpha-D-glucosamine-1-phosphate uridylyltransferase, EC 2.7.7.23
   UTP + N-Acetyl-D-glucosamine1-phosphate <=> PPi + UDP-N-acetylglucosamine  (cytosol)
   Genes: 1423747_._3_._peg_._1304 and 1423747_._3_._peg_._1304

13. UDP-N-acetyl-D-glucosamine 2-epimerase, EC 3.2.1.183, 5.1.3.14
   H2O + UDP-N-acetylglucosamine => UDP + N-Acetyl-D-mannosamine  (cytosol)
   Genes: 1423747_._3_._peg_._1771 or 1423747_._3_._peg_._541

14. UDP-N-acetyl-D-glucosamine 4-epimerase, EC 5.1.3.2, 5.1.3.7
   UDP-N-acetylglucosamine <=> UDP-N-acetyl-D-galactosamine  (cytosol)
   Genes: 1423747_._3_._peg_._393 or 1423747_._3_._peg_._394 or 1423747_._3_._peg_._62 or 1423747_._3_._peg_._63

15. UDP-N-acetyl-D-glucosamine 2-epimerase, EC 5.1.3.14
   UDP-N-acetylglucosamine <=> UDP-N-acetyl-D-mannosamine  (cytosol)
   Genes: 1423747_._3_._peg_._1771 or 1423747_._3_._peg_._541

16. ATP:D-galacturonate 1-phosphotransferase, EC 2.7.1.44
   ATP + D-Galacturonate <=> ADP + H+ + D-Galacturonate 1-phosphate  (cytosol)
   Genes: 1423747_._3_._peg_._1155

Genes: 1423747_._3_._peg_._1311, 1423747_._3_._peg_._1735, 1423747_._3_._peg_._1075, 1423747_._3_._peg_._1771, 1423747_._3_._peg_._541, 1423747_._3_._peg_._393, 1423747_._3_._peg_._394, 1423747_._3_._peg_._62, 1423747_._3_._peg_._63, 1423747_._3_._peg_._500, 1423747_._3_._peg_._1308, 1423747_._3_._peg_._1041, 1423747_._3_._peg_._1310, 1423747_._3_._peg_._1634, 1423747_._3_._peg_._1125, 1423747_._3_._peg_._1667, 1423747_._3_._peg_._654, 1423747_._3_._peg_._1304, 1423747_._3_._peg_._1155, 1423747_._3_._peg_._1142, 1423747_._3_._peg_._465

Subsystem: Amino sugar and nucleotide sugar metabolism